One subsystem of Path2Models BMID000000141695, a genome-scale metabolic model of Rickettsia rickettsii str. Hino: 3 reactions and 4 genes.
The model assigns no subsystems; reactions are grouped by the KEGG pathway of their KEGG reaction, so a group may be only a fragment of its pathway. Arrows are two-way because the pipeline did not curate directions.

1. Propanoyl-CoA:carbon-dioxide ligase (ADP-forming), EC 6.4.1.3
   H(+) + (S)-methylmalonyl-CoA(5-) + ADP + phosphate <-> ATP + bicarbonate + propionyl-CoA(4-)  (intracellular)
   Genes: RPJ_05275 or RPJ_05280

2. Succinate:CoA ligase (ADP-forming), EC 6.2.1.4, 6.2.1.5
   ADP + phosphate + succinyl-CoA(5-) <-> CoA + succinate(2-) + ATP  (intracellular)
   Genes: RPJ_03330 or RPJ_03335

3. Succinate:CoA ligase (GDP-forming), EC 6.2.1.4
   H(+) + CoA + succinate(2-) + GTP <-> GDP(2-) + phosphate + succinyl-CoA(5-)  (intracellular)
   Genes: RPJ_03330 or RPJ_03335

Genes: RPJ_03330, RPJ_03335, RPJ_05275, RPJ_05280

Subsystem: Propanoate metabolism